AGORA2 Stenotrophomonas maltophilia RR 10: Ubiquinone and other terpenoid-quinone biosynthesis
Organism: Stenotrophomonas maltophilia RR 10
19 reactions and 10 genes.

- 2-Octaprenyl-3-methyl-6-methoxy-1,4-benzoquinone + NADPH + O2 => H2O + NADP+ + 2-Octaprenyl-3-methyl-5-hydroxy-6-methoxy-1,4-benzoquinone in the cytosol. oxidoreductase (EC 1.14.13.-), encoded by WP_019338107.1 or STMAL_RS0114400. MetaNetX MNXR60025.
- S-Adenosyl-L-methionine + 2-Octaprenyl-3-methyl-5-hydroxy-6-methoxy-1,4-benzoquinone <=> S-Adenosyl-L-homocysteine + Ubiquinone-8 in the cytosol. 3-demethylubiquinone-9 3-o-methyltransferase (EC 2.1.1.64), encoded by STMAL_RS0104695. MetaNetX MNXR85363.
- S-Adenosyl-L-homocysteine + H+ + Menaquinone 7 => 2-Demethylmenaquinone 7 + S-Adenosyl-L-methionine in the cytosol. S-adenosylmethione:2-demthylmenaquinone methyltransferase (menaquinone 7), reversed (EC 2.1.1.163), no gene assigned. MetaNetX MNXR81103.
- 2-Demethylmenaquinone 7 + CO2 + NADH + Diphosphate => 1,4-Dihydroxy-2-naphthoate + all-trans-Heptaprenyl diphosphate + NAD+ in the cytosol. 1,4-dihydroxy-2-naphthoate polyprenyltransferase (EC 2.5.1.74), no gene assigned. MetaNetX MNXR79883.
- 1,4-Dihydroxy-2-naphthoate + H+ + all-trans-Octaprenyl diphosphate => 2-Demethylmenaquinol 8 + CO2 + Diphosphate in the cytosol. 1,4-dihydroxy-2-naphthoate octaprenyltransferase (EC 2.5.1.74), no gene assigned. MetaNetX MNXR55224.
- 2-Demethylmenaquinol 8 + S-Adenosyl-L-methionine => S-Adenosyl-L-homocysteine + H+ + Menaquinol 8 in the cytosol. S-adenosylmethione:2-demthylmenaquinole methyltransferase (menaquinone 8) (EC 2.1.1.163), no gene assigned. MetaNetX MNXR710.
- 2-Octaprenyl-3-methyl-5-hydroxy-6-methoxy-1,4-benzoquinol + S-Adenosyl-L-methionine => S-Adenosyl-L-homocysteine + H+ + Ubiquinol-8 in the cytosol. 3-Dimethylubiquinonol 3-methyltransferase (EC 2.1.1.64), no gene assigned. MetaNetX MNXR1632.
- 2-Octaprenyl-6-hydroxyphenol + S-Adenosyl-L-methionine => 2-Octaprenyl-6-methoxyphenol + S-Adenosyl-L-homocysteine + H+ in the cytosol. 2-octaprenyl-6-hydroxyphenol methylase (EC 2.1.1.222, 2.1.1.64), encoded by STMAL_RS0104695. MetaNetX MNXR3953.
- 2-Octaprenyl-6-methoxyphenol + O2 => 2-Octaprenyl-6-methoxy-1,4-benzoquinone + H2O in the cytosol. 2-octaprenyl-6-methoxyphenol hydroxylase (EC 1.14.13.-), encoded by STMAL_RS0114395. MetaNetX MNXR80794.
- 2-Octaprenyl-6-methoxyphenol + 2 ATP + 3 H2O + NAD+ => 2-Octaprenyl-6-methoxy-1,4-benzoquinol + 2 ADP + 3 H+ + NADH + 2 phosphate in the cytosol. 2-octaprenyl-6-methoxyphenol hydroxylase (anaerobic) (EC 1.14.13.-), no gene assigned.
- 2-Octaprenyl-6-methoxy-1,4-benzoquinol + S-Adenosyl-L-methionine => 2-Octaprenyl-3-methyl-6-methoxy- 1,4-benzoquinol + S-Adenosyl-L-homocysteine + H+ in the cytosol. 2-Octaprenyl-6-methoxy-benzoquinol methylase (EC 2.1.1.201), no gene assigned. MetaNetX MNXR69584.
- 2-Octaprenyl-3-methyl-6-methoxy- 1,4-benzoquinol + 2 ATP + 3 H2O + NAD+ => 2-Octaprenyl-3-methyl-5-hydroxy-6-methoxy-1,4-benzoquinol + 2 ADP + 3 H+ + NADH + 2 phosphate in the cytosol. 2-Octaprenyl-3-methyl-6-methoxy-1,4-benzoquinol hydroxylase (anaerobic) (EC 1.14.13.-), no gene assigned. MetaNetX MNXR69587.
- H+ + O-Succinylbenzoyl-CoA => 1,4-Dihydroxy-2-naphthoyl-CoA + H2O in the cytosol. 1,4-dihydroxy-2-naphthoyl-CoA synthase, encoded by WP_019336250.1 or STMAL_RS0100115.
- 4-hydroxybenzoate + all-trans-Octaprenyl diphosphate => 3-Octaprenyl-4-hydroxybenzoate + Diphosphate in the cytosol. Hydroxybenzoate octaprenyltransferase (EC 2.5.1.39), encoded by STMAL_RS0104240. MetaNetX MNXR55621.
- 3-Octaprenyl-4-hydroxybenzoate + H+ => 2-Octaprenylphenol + CO2 in the cytosol. Octaprenyl-hydroxybenzoate decarboxylase (EC 4.1.1.-), no gene assigned. MetaNetX MNXR3978.
- 2-Octaprenylphenol + H+ + NADPH + O2 => 2-Octaprenyl-6-hydroxyphenol + H2O + NADP+ in the cytosol. R04987 (EC 1.14.13.-), encoded by STMAL_RS0109240. MetaNetX MNXR15867.
- 2-Octaprenylphenol + 2 ATP + 3 H2O + NAD+ => 2-Octaprenyl-6-hydroxyphenol + 2 ADP + 3 H+ + NADH + 2 phosphate in the cytosol. 2-Octaprenylphenol hydroxylase (anaerobic), no gene assigned. MetaNetX MNXR3981.
- chorismate <=> Isochorismate in the cytosol. isochorismate synthase (EC 5.4.99.6), encoded by STMAL_RS0112290 or WP_010485225.1 or WP_010485225.1. MetaNetX MNXR3070.
- O-Succinylbenzoyl-CoA => CoA + 1,4-Dihydroxy-2-naphthoate in the cytosol. naphthoate synthase (EC 4.1.3.36), encoded by WP_019336250.1 or STMAL_RS0100115. MetaNetX MNXR3857.